Vitamin B6 metabolism in Clostridium beijerinckii ATCC 35702
Subsystem of Clostridium_beijerinckii_ATCC_35702_SA-1_SEED_model (marcelo-nd/bacarena_DF), a genome-scale metabolic model of Clostridium beijerinckii ATCC 35702. It holds 7 reactions and 5 genes.
The model file names no subsystems; reactions are grouped by the subsystem or pathway that their identifiers have in BiGG, VMH, KEGG or MetaCyc, so a group may be only a fragment of its pathway.

1. D-erythrose 4-phosphate:NAD+ oxidoreductase (rxn01331_c0), EC 1.2.1.72
   H2O + NAD + D-Erythrose4-phosphate → NADH + 2 H+ + 4-Phosphoerythronate  (cytosol_0)
   Genes: fig|864803.3.peg.624

2. ATP:pyridoxal 5'-phosphotransferase (rxn00124_c0), EC 2.7.1.35
   ATP + Pyridoxal ⇌ ADP + Pyridoxal phosphate + H+  (cytosol_0)
   Genes: fig|864803.3.peg.1922 or fig|864803.3.peg.1347

3. O-Phospho-4-hydroxy-L-threonine phospho-lyase (adding water) (rxn03446_c0), EC 4.2.3.1
   H2O + 4-(Phosphonooxy)-threonine → Phosphate + 4-Hydroxy-L-threonine  (cytosol_0)
   Genes: fig|864803.3.peg.1346

4. ATP pyridoxine 5 phosphotransferase (rxn01396_c0), EC 2.7.1.-, 2.7.1.35
   ATP + Pyridoxol ⇌ ADP + H+ + Pyridoxine phosphate  (cytosol_0)
   Genes: fig|864803.3.peg.1922 or fig|864803.3.peg.1347

5. ATP:pyridoxal 5'-phosphotransferase (rxn01807_c0), EC 2.7.1.35
   ATP + PM ⇌ ADP + H+ + Pyridoxamine phosphate  (cytosol_0)
   Genes: fig|864803.3.peg.1922 or fig|864803.3.peg.1347

6. O-Phospho-4-hydroxy-L-threonine:2-oxoglutarate aminotransferase (rxn03445_c0), EC 2.6.1.52
   2-Oxoglutarate + 4-(Phosphonooxy)-threonine ⇌ L-Glutamate + 2-Oxo-3-hydroxy-4-phosphobutanoate  (cytosol_0)
   Genes: fig|864803.3.peg.79

7. Pyridoxal 5 phosphate synthase (rxn05144_c0)
   L-Glutamine + D-Ribulose5-phosphate + Glyceraldehyde3-phosphate → H+ + Pyridoxal phosphate + L-Glutamate + Phosphate + 3 H2O  (cytosol_0)
   Genes: unknown gene